One subsystem of Nostoc-punctiforme (paromita98/RECONSTRUCTION-OF-GENOME-SCALE-METABOLIC-MODEL), a genome-scale metabolic model of Nostoc punctiforme: 80 reactions and 11 genes.

- H2O + NADP + 2,5-Dioxopentanoate <=> 2 H+ + 2-Oxoglutarate + NADPH in the cytosol. 2,5-dioxopentanoate:NADP+ 5-oxidoreductase (EC 1.2.1.26), encoded by NC_010628_1_1438451_1439875 or NC_010628_1_5750450_5749086 or NC_010628_1_6551287_6552795 or NC_010628_1_981508_982773. KEGG R00264; MetaNetX MNXR106443.
- NAD + Ethanol <=> H+ + NADH + Acetaldehyde in the cytosol. Ethanol:NAD+ oxidoreductase (EC 1.1.1.1), encoded by NC_010628_1_7714506_7713340. KEGG R00754; MetaNetX MNXR95725.
- H2O + NAD + Acetaldehyde => 2 H+ + NADH + Acetate in the cytosol. Acetaldehyde:NAD+ oxidoreductase (EC 1.2.1.3, 1.1.1.70), encoded by NC_010628_1_1438406_1439881 or NC_010628_1_6551287_6552795 or NC_010628_1_981508_982773. KEGG R00710; MetaNetX MNXR95749.
- 2 H+ + NADH + beta-Alanine <=> H2O + NAD + 3-Aminopropanal in the cytosol. 3-aminopropanal:NAD+ oxidoreductase (EC 1.2.1.3, 1.1.1.70), encoded by NC_010628_1_1438406_1439881 or NC_010628_1_6551287_6552795 or NC_010628_1_981508_982773. KEGG R00904; MetaNetX MNXR95748.
- NAD + Glycerol <=> H+ + NADH + D-Glyceraldehyde in the cytosol. Glycerol:NAD+ oxidoreductase (EC 1.1.1.1), encoded by NC_010628_1_2990710_2989949 or NC_010628_1_7714506_7713340. KEGG R01036; MetaNetX MNXR95709.
- H2O + NAD + D-Glyceraldehyde => 2 H+ + NADH + Glycerate in the cytosol. D-Glyceraldehyde:NAD+ oxidoreductase (EC 1.2.1.3, 1.1.1.70), encoded by NC_010628_1_1438439_1439884 or NC_010628_1_6551287_6552795 or NC_010628_1_981508_982773. KEGG R01752; MetaNetX MNXR100310.
- ATP + CoA + Butyrate => PPi + H+ + AMP + Butyryl-CoA in the cytosol. Butanoate:CoA ligase (AMP-forming) (EC 6.2.1.3), encoded by NC_010628_1_2510864_2509407. KEGG R01176; MetaNetX MNXR106852.
- H+ + NADPH + (2E)-Hexadecenoyl-CoA => NADP + Palmitoyl-CoA in the cytosol. hexadecanoyl-CoA:NADP+ trans-2-oxidoreductase (EC 1.3.1.8), encoded by NC_010628_1_4312004_4310940. KEGG R01278; MetaNetX MNXR95375.
- ATP + CoA + Palmitate => PPi + H+ + AMP + Palmitoyl-CoA in the cytosol. Palmitate:CoA ligase (AMP-forming) (EC 6.2.1.3), encoded by NC_010628_1_2510864_2509407. KEGG R01280; MetaNetX MNXR99153.
- H2O + NADP + 4-Aminobutanal => 2 H+ + NADPH + GABA in the cytosol. 4-Aminobutyraldehyde:NAD+ oxidoreductase (EC 1.2.1.3, 1.1.1.70), encoded by NC_010628_1_1438439_1439884 or NC_010628_1_6551287_6552795 or NC_010628_1_981508_982773. KEGG R01986; MetaNetX MNXR94991.
- NAD + Retinol <=> H+ + NADH + Retinal in the cytosol. Retinol:NAD+ oxidoreductase (EC 1.1.1.1), encoded by NC_010628_1_7714506_7713340. KEGG R02124; MetaNetX MNXR103439.
- H+ + NADH + Propanal <=> NAD + Optal in the cytosol. Propane-1,3-diol:NAD+ 1-oxidoreductase (EC 1.1.1.1), encoded by NC_010628_1_7714506_7713340. KEGG R02377; MetaNetX MNXR95727.
- H2O + NAD + 4-Aminobutanal => 2 H+ + NADH + GABA in the cytosol. 4-aminobutanal:NAD+ 1-oxidoreductase (EC 1.2.1.3, 1.1.1.70), encoded by NC_010628_1_1438439_1439884 or NC_010628_1_6551287_6552795 or NC_010628_1_981508_982773. KEGG R02549; MetaNetX MNXR95191.
- NAD + 2-phenylethanol <=> H+ + NADH + alpha-Tolualdehyde in the cytosol. Phenylethylalcohol:NAD+ oxidoreductase (EC 1.1.1.1), encoded by NC_010628_1_7714506_7713340. KEGG R02611; MetaNetX MNXR95722.
- H2O + NAD + Indoleacetaldehyde <=> 2 H+ + NADH + Indoleacetate in the cytosol. Indole-3-acetaldehyde:NAD+ oxidoreductase (EC 1.2.1.3, 1.1.1.70), encoded by NC_010628_1_1438439_1439884 or NC_010628_1_6551287_6552795 or NC_010628_1_981508_982773. KEGG R02678; MetaNetX MNXR95744.
- H2O + NAD + 2-Propyn-1-al <=> 2 H+ + NADH + Propynoate in the cytosol. 2-Propyn-1-al:NAD+ oxidoreductase (EC 1.2.1.3, 1.1.1.70), encoded by NC_010628_1_1438439_1439884 or NC_010628_1_6551287_6552795 or NC_010628_1_981508_982773. KEGG R02940; MetaNetX MNXR107839.
- 2 H2O + NAD + Glucurone => 3 H+ + NADH + D-Glucarate in the cytosol. D-Glucuronolactone:NAD+ oxidoreductase (EC 1.2.1.3, 1.1.1.70), encoded by NC_010628_1_1438439_1439884 or NC_010628_1_6551287_6552795 or NC_010628_1_981508_982773. KEGG R02957; MetaNetX MNXR95753.
- H2O + NAD + 4-Trimethylammoniobutanal <=> 2 H+ + NADH + gamma-butyrobetaine in the cytosol. 4-Trimethylammoniobutanal:NAD+ 1-oxidoreductase (EC 1.2.1.3, 1.1.1.70), encoded by NC_010628_1_1438448_1439881 or NC_010628_1_5750450_5749086 or NC_010628_1_6551287_6552795 or NC_010628_1_981508_982773. KEGG R03283; MetaNetX MNXR108074.
- H2O + NAD + Protocatechuatealdehyde <=> 2 H+ + NADH + Homoprotocatechuate in the cytosol. 3,4-Dihydroxyphenylacetaldehyde:NAD+ oxidoreductase (EC 1.2.1.3, 1.1.1.70), encoded by NC_010628_1_1438448_1439881 or NC_010628_1_6551287_6552795 or NC_010628_1_981508_982773. KEGG R03300; MetaNetX MNXR94831.
- H+ + NADPH + (2E)-Octenoyl-CoA => NADP + Octanoyl-CoA in the cytosol. trans-Oct-2-enoyl-CoA reductase (EC 1.3.1.8), encoded by NC_010628_1_4312004_4310940. KEGG R03776; MetaNetX MNXR95371.
- H+ + NADPH + (2E)-Dodecenoyl-CoA => NADP + Lauroyl-CoA in the cytosol. trans-Dodec-2-enoyl-CoA reductase (EC 1.3.1.8), encoded by NC_010628_1_4312004_4310940. KEGG R03856; MetaNetX MNXR95373.
- H2O + NAD + 3-Oxo-2-methylpropanoate <=> 2 H+ + NADH + Methylmalonate in the cytosol. (S)-Methylmalonate semialdehyde:NAD+ oxidoreductase (EC 1.2.1.3, 1.1.1.70), encoded by NC_010628_1_1438439_1439884 or NC_010628_1_6551287_6552795 or NC_010628_1_981508_982773.
- H+ + NADPH + (2E)-Tetradecenoyl-CoA => NADP + Myristoyl-CoA in the cytosol. trans-Tetradec-2-enoyl-CoA reductase (EC 1.3.1.8), encoded by NC_010628_1_4312004_4310940. KEGG R03989; MetaNetX MNXR95374.
- H2O + NAD + Imidazole acetaldehyde <=> 2 H+ + NADH + 4-Imidazoleacetate in the cytosol. Imidazole acetaldehyde:NAD+ oxidoreductase (EC 1.2.1.3, 1.1.1.70), encoded by NC_010628_1_1438439_1439884 or NC_010628_1_6551287_6552795 or NC_010628_1_981508_982773. KEGG R04065; MetaNetX MNXR95745.
- NAD + Tyrosol <=> H+ + NADH + 4-Hydroxyphenylacetaldehyde in the cytosol. 4-Hydroxyphenylethanol:NAD+ oxidoreductase (EC 1.1.1.1), encoded by NC_010628_1_7714506_7713340. KEGG R04304; MetaNetX MNXR108795.
- H+ + NADPH + (2E)-Decenoyl-CoA => NADP + Decanoyl-CoA in the cytosol. trans-Dec-2-enoyl-CoA reductase (EC 1.3.1.8), encoded by NC_010628_1_4312004_4310940. KEGG R04753; MetaNetX MNXR109094.
- NAD + 5beta-Cholestane-3alpha,7alpha,26-triol <=> H+ + NADH + 3alpha,7alpha-Dihydroxy-5beta-cholestan-26-al in the cytosol. rxn03282 (EC 1.1.1.1), encoded by NC_010628_1_7714506_7713340. KEGG R04805; MetaNetX MNXR109129.
- H2O + NAD + 3alpha,7alpha-Dihydroxy-5beta-cholestan-26-al <=> 2 H+ + NADH + 3alpha,7alpha-Dihydroxy-5beta-cholestanate in the cytosol. 3alpha,7alpha-Dihydroxy-5beta-cholestan-26-al:NAD+ oxidoreductase (EC 1.2.1.3, 1.1.1.70), encoded by NC_010628_1_1438439_1439884 or NC_010628_1_6551287_6552795 or NC_010628_1_981508_982773. KEGG R04506; MetaNetX MNXR108934.
- NAD + 3,4-Dihydroxyphenylethyleneglycol <=> H+ + NADH + 3,4-Dihydroxymandelaldehyde in the cytosol. 3,4-Dihydroxyphenylethyleneglycol:NAD+ oxidoreductase (EC 1.1.1.1), encoded by NC_010628_1_7714506_7713340. KEGG R04880; MetaNetX MNXR94833.
- H2O + NAD + 3,4-Dihydroxymandelaldehyde <=> 2 H+ + NADH + Dihydroxymandelic acid in the cytosol. 3,4-Dihydroxymandelaldehyde:NAD+ oxidoreductase (EC 1.2.1.3, 1.1.1.70), encoded by NC_010628_1_1438406_1439881 or NC_010628_1_6551287_6552795 or NC_010628_1_981508_982773. KEGG R04882; MetaNetX MNXR109188.
- H2O + NAD + 3-Methoxy-4-hydroxyphenylglycolaldehyde <=> 2 H+ + NADH + Vanillylmandelic acid in the cytosol. 3-Methoxy-4-hydroxyphenylglycolaldehyde:NAD+ oxidoreductase (EC 1.2.1.3, 1.1.1.70), encoded by NC_010628_1_1438406_1439881 or NC_010628_1_6551287_6552795 or NC_010628_1_981508_982773. KEGG R04891; MetaNetX MNXR109196.
- H2O + NAD + 5-Hydroxyindoleacetaldehyde <=> 2 H+ + NADH + 5-Hydroxyindoleacetate in the cytosol. 5-Hydroxyindoleacetaldehyde:NAD+ oxidoreductase (EC 1.2.1.3, 1.1.1.70), encoded by NC_010628_1_1438439_1439884 or NC_010628_1_6551287_6552795 or NC_010628_1_981508_982773. KEGG R04903; MetaNetX MNXR109205.
- H2O + NAD + N4-Acetylaminobutanal <=> 2 H+ + NADH + 4-Acetamidobutanoate in the cytosol. N4-Acetylaminobutanal:NAD+ oxidoreductase (EC 1.2.1.3, 1.1.1.70), encoded by NC_010628_1_1438439_1439884 or NC_010628_1_6551287_6552795 or NC_010628_1_981508_982773. KEGG R05050; MetaNetX MNXR101805.
- H2O + NAD + 2-Chloroethanal <=> 2 H+ + NADH + Chloroacetic acid in the cytosol. Chloroacetaldehyde:NAD+ oxidoreductase (EC 1.2.1.3, 1.1.1.70), encoded by NC_010628_1_1438439_1439884 or NC_010628_1_6551287_6552795 or NC_010628_1_981508_982773. KEGG R05286; MetaNetX MNXR109457.
- NAD + Isoamyl alcohol <=> H+ + NADH + 3-Methylbutanal in the cytosol. 3-Methylbutanol:NAD(P) oxidoreductase (EC 1.1.1.1), encoded by NC_010628_1_7714506_7713340. MetaNetX MNXR95720.
- H2O + NAD + Perillaldehyde <=> 2 H+ + NADH + Perillic acid in the cytosol. Aldehyde:NAD+ oxidoreductase (EC 1.2.1.3, 1.1.1.70), encoded by NC_010628_1_1438439_1439884 or NC_010628_1_6551287_6552795 or NC_010628_1_981508_982773. KEGG R06366; MetaNetX MNXR110183.
- NAD + 1-Naphthalenemethanol <=> H+ + NADH + 1-Naphthaldehyde in the cytosol. 1-hydroxymethylnaphthalene:NAD+ oxidoreductase (EC 1.1.1.1), encoded by NC_010628_1_7714506_7713340. KEGG R06917; MetaNetX MNXR110642.
- NAD + (2-Naphthyl)methanol <=> H+ + NADH + 2-Naphthaldehyde in the cytosol. (2-naphthyl)methanol:NAD+ oxidoreductase (EC 1.1.1.1), encoded by NC_010628_1_7714506_7713340. KEGG R06927; MetaNetX MNXR110652.
- H+ + NADPH + (2E)-Hexenoyl-CoA => NADP + Hexanoyl-CoA in the cytosol. trans-Hex-2-enoyl-CoA reductase (EC 1.3.1.8), encoded by NC_010628_1_4312004_4310940. KEGG R06985; MetaNetX MNXR110699.
- H+ + NADH + Chloral hydrate => H2O + NAD + Trichloroethanol in the cytosol. Trichloroethanol:NAD+ oxidoreductase (EC 1.1.1.1), encoded by NC_010628_1_7714506_7713340. KEGG R07105; MetaNetX MNXR110813.
- ATP + CoA + fa1 => PPi + AMP + fa1coa in the cytosol. FACOAL140(ISO) (EC 6.2.1.3), encoded by NC_010628_1_2510864_2509407.
- ATP + CoA + fa4 => PPi + AMP + fa4coa in the cytosol. FACOAL150(anteiso) (EC 6.2.1.3), encoded by NC_010628_1_2510864_2509407.
- ATP + CoA + fa3 => PPi + AMP + fa3coa in the cytosol. FACOAL150(ISO) (EC 6.2.1.3), encoded by NC_010628_1_2510864_2509407.
- ATP + CoA + fa6 => PPi + AMP + fa6coa in the cytosol. FACOAL160(ISO) (EC 6.2.1.3), encoded by NC_010628_1_2510864_2509407.
- ATP + CoA + fa12 => PPi + AMP + fa12coa in the cytosol. FACOAL170(anteiso) (EC 6.2.1.3), encoded by NC_010628_1_2510864_2509407.
- ATP + CoA + fa11 => PPi + AMP + fa11coa in the cytosol. FACOAL170(ISO) (EC 6.2.1.3), encoded by NC_010628_1_2510864_2509407.
- ATP + CoA + Myristic acid => PPi + H+ + AMP + Myristoyl-CoA in the cytosol. acyl-coenzyme A ligase (EC 6.2.1.3), encoded by NC_010628_1_2510864_2509407.
- NADPH + (2E)-Octadecenoyl-CoA => NADP + strcoa in the cytosol. rxn07575 (EC 1.3.1.38), no gene assigned. KEGG R07761; MetaNetX MNXR97895.
- ATP [cytosol] + CoA [cytosol] + H+ [extracellular space] + Decanoate [extracellular space] => PPi [cytosol] + 2 H+ [cytosol] + AMP [cytosol] + Decanoyl-CoA [cytosol]. fatty-acid-CoA ligase (decanoate transport via vectoral Co-A coupling) (EC 6.2.1.3), encoded by NC_010628_1_2510864_2509407.
- ATP [cytosol] + CoA [cytosol] + H+ [extracellular space] + ddca [extracellular space] => PPi [cytosol] + 2 H+ [cytosol] + AMP [cytosol] + Lauroyl-CoA [cytosol]. fatty-acid-CoA ligase (dodecanoate transport via vectoral Co-A coupling) (EC 6.2.1.3), encoded by NC_010628_1_2510864_2509407.
- ATP [cytosol] + CoA [cytosol] + H+ [extracellular space] + Myristic acid [extracellular space] => PPi [cytosol] + 2 H+ [cytosol] + AMP [cytosol] + Myristoyl-CoA [cytosol]. fatty-acid-CoA ligase (tetradecanoate transport via vectoral Co-A coupling) (EC 6.2.1.3), encoded by NC_010628_1_2510864_2509407.
- ATP [cytosol] + CoA [cytosol] + H+ [extracellular space] + tetradecenoate [extracellular space] => PPi [cytosol] + H+ [cytosol] + AMP [cytosol] + Tetradecenoyl-CoA [cytosol]. fatty-acid-CoA ligase (tetradecenoate transport via vectoral Co-A coupling) (EC 6.2.1.3), encoded by NC_010628_1_2510864_2509407.
- ATP [cytosol] + CoA [cytosol] + H+ [extracellular space] + Palmitate [extracellular space] => PPi [cytosol] + 2 H+ [cytosol] + AMP [cytosol] + Palmitoyl-CoA [cytosol]. fatty-acid-CoA ligase (hexadecanoate transport via vectoral Co-A coupling) (EC 6.2.1.3), encoded by NC_010628_1_2510864_2509407.
- ATP [cytosol] + CoA [cytosol] + H+ [extracellular space] + hexadecenoate [extracellular space] => PPi [cytosol] + H+ [cytosol] + AMP [cytosol] + Hexadecenoyl-CoA [cytosol]. fatty-acid-CoA ligase (hexadecenoate transport via vectoral Co-A coupling) (EC 6.2.1.3), encoded by NC_010628_1_2510864_2509407.
- ATP [cytosol] + CoA [cytosol] + H+ [extracellular space] + ocdca [extracellular space] => PPi [cytosol] + 2 H+ [cytosol] + AMP [cytosol] + strcoa [cytosol]. fatty-acid-CoA ligase (octadecanoate transport via vectoral Co-A coupling) (EC 6.2.1.3), encoded by NC_010628_1_2510864_2509407.
- ATP [cytosol] + CoA [cytosol] + H+ [extracellular space] + octadecenoate [extracellular space] => PPi [cytosol] + H+ [cytosol] + AMP [cytosol] + Octadecenoyl-CoA [cytosol]. fatty-acid-CoA ligase (octadecenoate transport via vectoral Co-A coupling) (EC 6.2.1.3), encoded by NC_010628_1_2510864_2509407.
- ATP [cytosol] + CoA [cytosol] + H+ [extracellular space] + Hexanoate [extracellular space] => PPi [cytosol] + 2 H+ [cytosol] + AMP [cytosol] + Hexanoyl-CoA [cytosol]. fatty-acid-CoA ligase (hexanoate transport via vectoral Co-A coupling) (EC 6.2.1.3), encoded by NC_010628_1_2510864_2509407.
- ATP [cytosol] + CoA [cytosol] + H+ [extracellular space] + octanoate [extracellular space] => PPi [cytosol] + 2 H+ [cytosol] + AMP [cytosol] + Octanoyl-CoA [cytosol]. fatty-acid-CoA ligase (octanoate transport via vectoral Co-A coupling) (EC 6.2.1.3), encoded by NC_010628_1_2510864_2509407.
- ATP + CoA + octadecynoate => PPi + AMP + Octadecynoyl-CoA in the cytosol. fatty-acid--CoA ligase (octadecynoate) (EC 6.2.1.3), encoded by NC_010628_1_2510864_2509407.
- ATP + CoA + ocdca => PPi + H+ + AMP + strcoa in the cytosol. acyl-coenzyme A ligase (EC 6.2.1.3), encoded by NC_010628_1_2510864_2509407. MetaNetX MNXR99164.
- ATP + CoA + ddca => PPi + H+ + AMP + Lauroyl-CoA in the cytosol. acyl-coenzyme A ligase (EC 6.2.1.3), encoded by NC_010628_1_2510864_2509407. MetaNetX MNXR120051.
- ATP + CoA + Decanoate => PPi + H+ + AMP + Decanoyl-CoA in the cytosol. fatty-acid--CoA ligase (decanoate), peroxisomal (EC 6.2.1.3), encoded by NC_010628_1_2510864_2509407. MetaNetX MNXR118203.
- H2O + NAD + octanal <=> 2 H+ + NADH + octanoate in the cytosol. 1-octanal dehydrogenase (NAD+) (EC 1.2.1.3, 1.1.1.70), encoded by NC_010628_1_1438439_1439884 or NC_010628_1_6551287_6552795 or NC_010628_1_981508_982773. MetaNetX MNXR95760.
- ATP + CoA + octanoate => PPi + H+ + AMP + Octanoyl-CoA in the cytosol. octanoyl-CoA ligase (EC 6.2.1.3), encoded by NC_010628_1_2510864_2509407. MetaNetX MNXR99205.
- H2O + NAD + 1-Octanal <=> 2 H+ + NADH + octanoate in the cytosol. fatty aldehyde dehydrogenase (EC 1.2.1.3, 1.1.1.70), encoded by NC_010628_1_1438439_1439884 or NC_010628_1_6551287_6552795 or NC_010628_1_981508_982773.
- ATP + CoA + Fatty acid (Iso-C16:1) <=> PPi + H+ + AMP + Iso-C16:1 CoA in the cytosol. fatty-acid--CoA ligase (Iso-C16:1) (EC 6.2.1.3), encoded by NC_010628_1_2510864_2509407.
- ATP + CoA + Fatty acid (Anteiso-C17:1) <=> PPi + H+ + AMP + Anteiso-C17:1 CoA in the cytosol. fatty-acid--CoA ligase (anteiso-C17:1) (EC 6.2.1.3), encoded by NC_010628_1_2510864_2509407.
- ATP + CoA + Fatty acid (Iso-C17:1) <=> PPi + H+ + AMP + Iso-C17:1 CoA in the cytosol. fatty-acid--CoA ligase (Iso-C17:1) (EC 6.2.1.3), encoded by NC_010628_1_2510864_2509407.
- ATP + CoA + fa1 => PPi + AMP + Iso-C14:0 CoA in the cytosol. fatty-acid--CoA ligase (Iso-C14:0) (EC 6.2.1.3), encoded by NC_010628_1_2510864_2509407.
- ATP + CoA + fa4 => PPi + AMP + Anteiso-C15:0 CoA in the cytosol. fatty-acid--CoA ligase (anteiso-C15:0) (EC 6.2.1.3), encoded by NC_010628_1_2510864_2509407.
- ATP + CoA + fa3 => PPi + AMP + Iso-C15:0 CoA in the cytosol. fatty-acid--CoA ligase (Iso-C15:0) (EC 6.2.1.3), encoded by NC_010628_1_2510864_2509407.
- ATP + CoA + fa6 => PPi + AMP + Iso-C16:0 CoA in the cytosol. fatty-acid--CoA ligase (Iso-C16:0) (EC 6.2.1.3), encoded by NC_010628_1_2510864_2509407.
- ATP + CoA + fa11 => PPi + AMP + Iso-C17:0 CoA in the cytosol. fatty-acid--CoA ligase (Iso-C17:0) (EC 6.2.1.3), encoded by NC_010628_1_2510864_2509407.
- H+ + NADH + Aldophosphamide <=> NAD + Alcophosphamide in the cytosol. alcophosphamide:NAD+ oxidoreductase (EC 1.1.1.1), encoded by NC_010628_1_7714506_7713340. KEGG R08281; MetaNetX MNXR111836.
- NAD + 2-Phenyl-1,3-propanediol monocarbamate <=> H+ + NADH + 3-Carbamoyl-2-phenylpropionaldehyde in the cytosol. 2-phenyl-1,3-propanediol monocarbamate:NAD+ oxidoreductase (EC 1.1.1.1), encoded by NC_010628_1_7714506_7713340. KEGG R08306; MetaNetX MNXR111858.
- NAD + 4-Hydroxy-5-phenyltetrahydro-1,3-oxazin-2-one <=> H+ + NADH + 5-Phenyl-1,3-oxazinane-2,4-dione in the cytosol. 4-hydroxy-5-phenyltetrahydro-1,3-oxazin-2-one:NAD+ oxidoreductase (EC 1.1.1.1), encoded by NC_010628_1_7714506_7713340. KEGG R08310; MetaNetX MNXR111862.
- ATP + CoA + Oleate => PPi + H+ + AMP + cis-octadec-9-enoyl-coa in the cytosol. acyl coa transferase (c18:1(c9)) (EC 6.2.1.3), encoded by NC_010628_1_2510864_2509407. MetaNetX MNXR122919.
- NAD + trans-3-Chloro-2-propene-1-ol <=> H+ + NADH + 3-Chloroallyl aldehyde in the cytosol. trans-3-Chloro-2-propene-1-ol:NAD+ oxidoreductase (EC 1.1.1.1), encoded by NC_010628_1_7714506_7713340. KEGG R05233; MetaNetX MNXR109409.
- NAD + cis-3-Chloro-2-propene-1-ol <=> H+ + NADH + cis-3-Chloroallyl aldehyde in the cytosol. cis-3-Chloro-2-propene-1-ol:NAD+ oxidoreductase (EC 1.1.1.1), encoded by NC_010628_1_7714506_7713340. KEGG R05234; MetaNetX MNXR109410.
- H2O + NAD + 3-Butyn-1-al <=> 2 H+ + NADH + 3-Butynoate in the cytosol. 3-Butyn-1-al:NAD+ oxidoreductase (EC 1.2.1.3, 1.1.1.70), encoded by NC_010628_1_1438439_1439884 or NC_010628_1_6551287_6552795 or NC_010628_1_981508_982773.

Subsystem: phytol degradation